One subsystem of 1496.3070.PATRIC.KEGGprot.bhi (csbl/cdifficile_diet_interactions), a genome-scale metabolic model of an organism or community that the file does not name: 3 reactions and 4 genes.
The model file names no subsystems; reactions are grouped by the subsystem or pathway that their identifiers have in BiGG, VMH, KEGG or MetaCyc, so a group may be only a fragment of its pathway.
Gene identifiers with a prefix, such as cdf:CD630_35580, appear to be sequence matches in KEGG and can belong to other species.

reaction | equation | compartment | EC | gene rule | PMID
Biotin:CoA ligase (AMP-forming) | BIOT + ATP -> Biotinyl-5-AMP + PPi | cytosol | 6.2.1.11, 6.3.4.10, 6.3.4.11 | cdf:CD630_35580 or wci:WS105_0555 or hwc:Hqrw_3305 | -
Biotinyl-5'-AMP:apo-[carboxylase] ligase (AMP-forming) | Apo-[carboxylase] + Biotinyl-5-AMP <-> Holo-[carboxylase] + AMP + 2 H+ | cytosol | 6.3.4.10, 6.3.4.11, 6.3.4.15 | cdf:CD630_35580 or wci:WS105_0555 or hwc:Hqrw_3305 | -
7,8-Diaminononanoate:carbon-dioxide cyclo-ligase | 7-8-Diaminononanoate + ATP + CO2 -> Dethiobiotin + ADP + Phosphate + 3 H+ | cytosol | 6.3.3.3 | sgl:SG1466 | -

Genes: cdf:CD630_35580, wci:WS105_0555, hwc:Hqrw_3305, sgl:SG1466

Subsystem: Biotin metabolism